Inositol phosphate metabolism in Staphylococcus sp. SM9054
Subsystem of 2807624.3 (emmamglass/PATHGENN), a genome-scale metabolic model of Staphylococcus sp. SM9054. It holds 3 reactions and 4 genes.
The model file names no subsystems; reactions are grouped by the subsystem or pathway that their identifiers have in BiGG, VMH, KEGG or MetaCyc, so a group may be only a fragment of its pathway.
Gene identifiers with a prefix, such as sam:MW0990, appear to be sequence matches in KEGG and can belong to other species.

reaction | equation | compartment | EC | gene rule | PMID
1D-myo-Inositol 1-phosphate phosphohydrolase | Inositol 1-phosphate + H2O -> L-Inositol + Phosphate | cytosol | 3.1.3.25 | sam:MW0990 or sav:SAV2311 | -
1D-myo-Inositol 4-phosphate phosphohydrolase | Inositol 4-phosphate + H2O -> Phosphate + L-Inositol | cytosol | 3.1.3.25 | sam:MW0990 or sav:SAV2311 | -
D-Chiro-Inositol:Nad+ Oxidoreductase | (+)-chiro-inositol + NAD <-> (2R,3R,4S,5S,6R)-2,3,4,5,6-pentahydroxycyclohexanone + NADH + H+ | cytosol | 1.1.1.18, 1.1.1.369 | muh:HYN43_022425 or pswu:SY83_02090 | -

Genes: sam:MW0990, sav:SAV2311, muh:HYN43_022425, pswu:SY83_02090